AGORA2 Escherichia coli P0304816 4: Exchange/demand reaction
Organism: Escherichia coli P0304816 4
576 reactions and 109 genes.

1. Demand for ATP, Cytosolic (DM_atp_c_)
   ATP + H2O → ADP + H+ + phosphate  (cytosol)

2. DNA replication (dreplication)
   → DNA replication  (cytosol)
   Genes: unknown genes and ECP03048164_RS02755 and ECP03048164_RS21905 and ECP03048164_RS23175 and ECP03048164_RS18235 and ECP03048164_RS13790 and ECP03048164_RS18475 and unknown genes and ECP03048164_RS04360 and ECP03048164_RS07930 and ECP03048164_RS22525 and ECP03048164_RS21895 and unknown genes and (ECP03048164_RS00245 or ECP03048164_RS00240 or ECP03048164_RS01130 or ECP03048164_RS03675 or ECP03048164_RS07070 or ECP03048164_RS24065) and ECP03048164_RS05135 and unknown gene and ECP03048164_RS15000 and ECP03048164_RS18285 and ECP03048164_RS21910 and ECP03048164_RS09230

3. Protein biosynthesis (pbiosynthesis)
   → Protein biosynthesis  (cytosol)
   Genes: ECP03048164_RS23495 and ECP03048164_RS23485 and ECP03048164_RS06495 and ECP03048164_RS15985 and ECP03048164_RS23430 and ECP03048164_RS23515 and (ECP03048164_RS03425 or ECP03048164_RS23525) and ECP03048164_RS14550 and ECP03048164_RS11530 and ECP03048164_RS23425 and ECP03048164_RS23435 and ECP03048164_RS21555 and ECP03048164_RS23550 and ECP03048164_RS21915 and ECP03048164_RS23460 and ECP03048164_RS19285 and ECP03048164_RS23535 and ECP03048164_RS23655 and ECP03048164_RS11940 and ECP03048164_RS19625 and ECP03048164_RS23505 and ECP03048164_RS18990 and ECP03048164_RS16000 and ECP03048164_RS18470 and ECP03048164_RS26650 and ECP03048164_RS23420 and ECP03048164_RS23510 and ECP03048164_RS21125 and ECP03048164_RS23660 and ECP03048164_RS24840 and ECP03048164_RS21130 and ECP03048164_RS25140 and ECP03048164_RS23440 and ECP03048164_RS19095 and ECP03048164_RS23480 and ECP03048164_RS26635 and unknown gene and ECP03048164_RS05145 and ECP03048164_RS23445 and ECP03048164_RS02680 and ECP03048164_RS23415 and ECP03048164_RS15510 and unknown gene and ECP03048164_RS13195 and ECP03048164_RS11925 and ECP03048164_RS06685 and ECP03048164_RS23475 and ECP03048164_RS23665 and ECP03048164_RS19630 and ECP03048164_RS23490 and ECP03048164_RS24825 and ECP03048164_RS11930 and ECP03048164_RS23530 and ECP03048164_RS02775 and ECP03048164_RS24835 and (ECP03048164_RS28375 or ECP03048164_RS23585 or ECP03048164_RS28545) and ECP03048164_RS23455 and ECP03048164_RS19290 and ECP03048164_RS23500 and unknown gene and ECP03048164_RS23470 and ECP03048164_RS21550 and ECP03048164_RS23540 and ECP03048164_RS16285 and ECP03048164_RS11945 and ECP03048164_RS11955 and unknown gene and ECP03048164_RS04645 and ECP03048164_RS07880 and ECP03048164_RS10655 and (ECP03048164_RS23180 or ECP03048164_RS03430) and (ECP03048164_RS24445 or ECP03048164_RS17480) and ECP03048164_RS23450 and ECP03048164_RS10605 and ECP03048164_RS23465 and ECP03048164_RS19845 and ECP03048164_RS19090

4. RNA transcription (rtranscription)
   → RNA transcription  (cytosol)
   Genes: unknown gene and ECP03048164_RS23670 and ECP03048164_RS18425 and ECP03048164_RS23545 and ECP03048164_RS23675 and ECP03048164_RS18480 and ECP03048164_RS15790 and unknown gene and ECP03048164_RS19010 and ECP03048164_RS15990 and ECP03048164_RS21920 and unknown gene and ECP03048164_RS14235

Boundary reactions, cytosol, leaves the system: 4-Hydroxy-benzyl alcohol; 5-deoxyribose; 5-Methylthio-D-ribose; S-Adenosyl-4-methylthio-2-oxobutanoate; glycolaldehyde; Hydroquinone; Sodium; Biotin; 5-Deoxyadenosine; glycine betaine; KDO(2)-lipid IV(A) with laurate; [ThiS protein].

Boundary reactions, cytosol, both ways: 4,5-dihydroxy-2,3-pentanedione; Produced biomass; Peptidoglycan polymer (n-1 subunits); 5,6-Dimethylbenzimidazole; Sulfur; Thiocarboxy-[ThiS protein].

Boundary reactions, extracellular space, both ways: 1,5-Diaminopentane; 1-hydroxy S-ibuprofen; 1-hydroxy S-ibuprofen-glucuronide; 1-OH-midazolam-glucuronide; 1-OH-midazolam; 2-Dehydro-3-deoxy-D-gluconate; 2-Demethylmenaquinone 8; 2-hydroxy-atorvastatin-acid / ortho-hydroxy-atorvastatin acid; 2-hydroxy-atorvastatin-acyl-glucuronide; 2-hydroxy-atorvastatin-lactone / ortho-hydroxy-atorvastatin lactone; 2-hydroxy-atorvastatin-lactone-glucuronide; 2-hydroxy-S-ibuprofen; 2-hydroxy S-ibuprofen-glucuronide; 2-Hydroxyphenylacetate; 2-Oxobutanoate; 2-Hydroxycarbamazepine; 2-Hydroxy Carbamazepine Glucuronide; 2-Hydroxymetronidazole; 2-Hydroxymetronidazole Glucuronide; (3,4-dihydroxyphenyl)acetate; L-dopa; 3-hydroxy S-ibuprofen; 3-hydroxy S-ibuprofen-glucuronide; 3-Hydroxyphenylacetate; 3-methoxy-acetaminophen; 3-Hydroxycarbamazepine; 3-Hydroxy Carbamazepine Glucuronide; 3-Hydroxydesloratadine; 3-Hydroxydesloratadine Glucuronide; 3-Hydroxy N-Desethylamiodarone (3-Hydroxy_MDEA) (M8); 3-Hydroxy N-Desethylamiodarone Glucuronide (3-Hydroxy_MDEA_Glc) (M15); 3-Hydroxymorphinan; 3-Hydroxymorphinan O-Glucuronide; 4-Aminobutanoate; 4-Aminobenzoate; 4-Dehydroxytempol; 4-Dehydroxytempol 1-O-Glucuronide; 4-OH-midazolam-glucuronide; 4-Hydroxydiclofenac; 4-Hydroxydiclofenac Glucuronide; 4-Hydroxybenzyl Ketoprofen; 4-Hydroxybenzyl Ketoprofen Glucuronide; 4-Hydroxy Levamisole (M1); 4-Hydroxy Levamisole Glucuronide; 4-Hydroxymethamphetamine; 4-Hydroxymethamphetamine Glucuronide; 4-Hydroxypropanolol; 4-Hydroxypropranolol Glucuronide; 4-Hydroxytriazolam; 4-Hydroxy Triazolam Glucuronide; 4-Hydroxyvoriconazole; 4-Hydroxyvoriconazole Glucuronide; 4-OH-midazolam; 5-Aminosalicylic Acid (Mesalamine); 5-Fluorouracil; 5-Methyltetrahydrofolate; 5-Hydroxy-Sulfapyridine; 5-Hydroxy-Sulfapyridine-O-Glucuronide; 5-hydroxy-fluvastatin; 5-hydroxy-fluvastatin-glucuronide; 6-beta-OH-gliclazide; 6-beta-OH-gliclazide-glucuronide; 6-hydroxy-fluvastatin; 6-hydroxy-fluvastatin-glucuronide; 7-Aminoclonazepam; 7-beta-OH-gliclazide; 7-beta-OH-gliclazide-glucuronide; 7-Dehydrochenodeoxycholate; 3alpha,12alpha-Dihydroxy-7-oxo-5beta-cholanate; 7-hydroxy-Efavirenz; 7-hydroxy-Efavirenz Glucuronide; 8,14-Dihydroxyefavirenz; 8,14-Dihydroxyefavirenz Glucuronide; 8-hydroxy-Efavirenz; 8-hydroxy-Efavirenz Glucuronide; chenodeoxycholate; L-cysteate(1-); N-Hydroxylated Phenacetin; N-Hydroxylated Phenacetin Glucuronide; R-6-Hydroxywarfarin; R-6-Hydroxywarfarin Glucuronate; R-7-Hydroxywarfarin; R-7-Hydroxy Warfarin Glucuronate; R-8-Hydroxywarfarin; R-8-Hydroxywarfarin Glucuronate; S-4-Hydroxywarfarin; S-4-Hydroxywarfarin Glucuronate; S-6-Hydroxywarfarin; S-6-Hydroxywarfarin Glucuronate; Acetate; N-Acetyl-5-Aminosalicylic Acid; Acetyl 4-Aminobenzoylglycine; Acetyl 4-Aminobenzoylglycine Glucuronide; Acetaldehyde; N-acetyl-D-glucosamine; N-Acetylisoniazid; acetaminophen/ paracetamol; Acetaminophen Glucuronide; Acetaminophen glucuronide; Adenosine; Adenosylcobalamin; 2-Oxoglutarate; D-alanine; L-alanine; L-alanyl-L-aspartate; L-alanyl-L-glutamine; L-alanyl-L-glutamate; L-alanylglycine; L-alanyl-L-histidine; L-alanyl-L-leucine; L-alanyl-L-threonine; Allantoin; 4-Hydroxyalprazolam; 4-Hydroxyalprazolam Glucuronide; Alpha-Hydroxyalprazolam; Alpha-Hydroxyalprazolam Glucuronide; Desmethylalfentanil (AM14); Desmethylalfentanil Glucuronide (AM14 Glucuronide); AM1c (cyclosporine); AM1c-glucuronide (cyclosporine); N-(4-Hydroxyphenyl)Propanamide (AM5); N-(4-Hydroxyphenyl)Propanamide Glucuronide (AM5 Glucuronide); Desmethylnoralfentanil (AM6); Desmethylnoralfentanil Glucuronide (AM6 Glucuronide); Amiodarone; Carboxylamiodarone (M12); Carboxylamiodarone Glucuronide (M19); Amiodarone Glucuronide (M16); 4-Aminobenzoylglycine; 4-Aminobenzoylglycine Glucuronide; Oxidation Product Of M3 M6; Amantadine M6 Glucuronide; 7-Amino Nitrozepam; L-arabinose; Arbutin; L-arginine; L-asparagine; arsenite; arsenate; L-aspartate; atorvastatin-acid; atorvastatin-acyl-glucuronide / G2; atorvastatin-ether-glucuronide -G1; atorvastatin-lactone; atorvastatin-lactone-ether-glucuronide / G3; (Bis-(P-Hydroxyphenyl)-Pyridyl-2-Methane; Bis-(P-Hydroxy-Phenyl)-Pyridyl-2-Methane Glucuronide; BILR 355; BILR M10; BILR M12.

Boundary reactions, extracellular space, both ways: BILR M14; BILR M15; BILR M16; BILR M7; Bosentan; Bosentan Glucuronide; Biotin; butanesulfonate; benzoate; Benzoic Acid Glucuronide; Benzamide; calcium(2+); S-carboxy ibuprofen; S-carboxy ibuprofen glucuronide; Cob(I)alamin; Cob(II)alamin; Carbamazepine; Carbamazepine Glucuronide; Cadmium; CD6168; CD6168 Glucuronide; cellobiose; L-cysteinylglycine; Chloramphenicol; Chloramphenicol 3-Glucuronide; Choline; Cholate; Citrate; Chloride; Celecoxib; Carboxycelecoxib; Carboxycelecoxib Glucuronide; Celecoxib Glucuronide; Clopidogrel Carboxylic Acid; Clopidogrel Acyl-Beta-D-Glucuronide; Carbon dioxide; Co2+; L-Carnitine; cerivastatin-M1; cerivastatin-M23; cytosine; crotonobetaine; Cu2+; cerivastatin-M1-glucuronide; cerivastatin-M23-glucuronide; Cyanate; Cytidine; Clonazepam; Deaminated Amiodarone (M5); Deaminated Amiodarone Glucuronide (M14); 2-deoxyadenosine; Diclofenac; Diclofenac Acyl Glucuronide; Deoxycytidine; Di-N-Desethylamiodarone (DDEA); Di-N-Desethylamiodarone Glucuronide Conjugate (DDEA_Glc); Desmethylastemizole; Desmethylastemozole Glucuronide; Gemcitabine; 2,2-Difluorodeoxyuridine; Deoxyguanosine; 5,6-Dihydro-5-fluorouracil; 3-(2,3-Dihydroxyphenyl)propanoate; Digoxin; Digoxin 16-Glucuronide; Deoxyinosine; Deleobuvir; Deleobuvir Glucuronide; Dimethylamine; Dimethyl sulfide; Dimethyl sulfoxide; 5-O-Desmethyl Donepezil; 6-O-Desmethyldonepezil; Donepezil Metabolite M11; Donepezil Metabolite M12; Donepezil Metabolite M13; Donepezil Metabolite M14; Donepezil Metabolite M9; Etravarine Dihydroxylated (M4, M5, M6); Etravarine Dihydroxylated Glucuronide; Dihydroxyvoriconazole; Dihydroxyvoriconazole Glucuronide; Dopamine; 2-deoxy-D-ribose; Deoxyuridine; Dextrorphan; Dextrorphan O-Glucuronide; Efavirenz; Efavirenz Glucuronide; Eltrombopag; Eltrombopag Glucuronide (M2); Eltrombopag M3 (Glucuronide Conjugate); Eltrombopag M4 (Glucuronide Conjugate); Estradiol c; 17beta-estradiol 3-glucosiduronic acid; Estriol c; 16-Glucuronide-estriol; Estrone cytosol; estrone 3-glucosiduronic acid; Ethanolamine; ethanesulfonate; Ethanol; Ezetimibe; Ezetimibe Glucuronide; formaldehyde; 5-Fluorocytosine; Fe2+; Fe3+; Ferrichrome; Folate; Formate; D-Fructose; D-Fructuronate; L-Fucose 1-phosphate; Fumarate; fluvastatin; fluvstatin-glucuronide; des-isopropyl-dihydro-fluvastatin-tetranor; des-isopropyl-dihydro-fluvastatin-tetranor-glucuronide; D-Glucose 6-phosphate; D-Galactose; D-Galactarate; D-Galactonate; galactitol; D-Galacturonate; D-Glucosamine; gamma-butyrobetaine; glucuronide-conjugate of 3-methoxy-acetaminophen; D-glucose; D-gluconate; D-glucarate(2-); D-glucuronate; L-glutamine; Galantamine; Galantamine Glucuronide; L-glutamate; Glycine; Glycyl-L-asparagine; Glycyl-L-aspartate; glycine betaine; Glycerol; Glycerol 3-phosphate; glycolate; Gly-Cys; Glycyl-L-glutamine; Glycyl-L-glutamate; Glycylleucine; Glycyl-L-methionine; Glycylphenylalanine; Glycylproline.

Boundary reactions, extracellular space, both ways: Glycyl-L-tyrosine; Gemfibrozil; Gemfibrozil 1-O-Beta-Glucuronide; Gemfibrozil M1 (4-Ring Hydroxylated Metabolite); Gemfibrozil M2 (Benzyl Alcohol Metabolite); Gemfibrozil M3 (Benzoic Acid Metabolite); M3 Glucuronide; M2 Glucuronide; M1 Glucuronide; Guanosine; glucuronide-thiomethyl-acetaminophen conjugate; proton; Hydrogen; Water; Hexadecanoate (n-C16:0); hexanesulfonate; Hg2+; L-histidine; Hesperetin; Hesperetin 3,7-Diglucuronide; Hesperetin 3-O-Glucuronide (Aglycone Of Hesperidin); Hesperetin 3-O-Sulfate; Hesperetin 3-O-Glucuronide 7-Sulfate; Hesperetin 7-O-Glucuronide (Aglycone Of Hesperidin); Hesperetin 7-O-Sulfate; Hesperetin 7-O-Glucuronide 3-Sulfate; Hypoxanthine; ibuprofen-S; ibuprofen acyl glucuronide; L-Idonate; L-isoleucine; Indomethacin; Indomethacin Glucuronide; indole-3-acetate; Indole; Inosine; Indinavir; Indanyl Glucuronide M1; Isethionic acid; Isoniazid; Isosorbide 5-Mononitrate; Isosorbide 5-Mononitrate 2-Beta-D-Glucuronide; potassium; Ketoprofen (2-(3-Benzoylphenyl)Propionic Acid); Ketoprofen Glucuronide; D-lactate; L-lactate; Lactulose; Lactose; L-leucine; Losartan-E3174/ losartan-M6; Losartan; Losartan-N1-glucuronide; Losartan-M4 (glucuronide derivative); Losartan-N2-glucuronide / Losartan-M7; L-lysine; L-malate; Maltose; Maltohexaose; maltotriose; D-Mannose; D-Mannose 6-phosphate; mannotriose (beta-1,4); Midazolam; Midazolam Glucuronide; Midazolam-Glucuronide; Melibiose; methanol; D-Methionine; L-methionine; L-methionyl-L-alanine; L-methionine-R-sulfoxide; L-Methionine Sulfoxide; magnesium; Misonidazole; Misonidazole Glucuronide; Mn2+; D-Mannitol; 3-(n-Morpholino)Propanesulfonic Acid; Menaquinone 7; Menaquinone 8; Morphine; Morphine 3-Glucuronide; Morphine 6-Glucuronide; methanesulfonate; Metronidazole; Metronidazole Beta-D-Glucuronide; Sodium; Nicotinate; Nicotinamide; Nitrosochloramphenicol; Ammonium; NMN; Nitrite; Nitrate; Nisoldipine (M5); Nisoldipine (M5) Glucuronide; Norverapamil; Norverapamil Glucuronide; Nitrazepam, Benzalin, Neozepam; O2; octadecanoate (n-C18:0); O-Desmethylepigalantamine; O-Desmethylepigalantamine Glucuronide; O-Desmethylgalantamine; O-Desmethylgalantamine Glucuronide; Etravarine Monohydroxylated (M1, M2, M3); Etravarine Monohydroxylated Glucuronide (M7); P-Hydroxyphenobarbital; Phenobarbital O-Glucuronide; Ornithine; phenylacetate; Lead; p-Cresol; L-phenylalanine; Protoheme; p-hydroxyphenylpropionic acid; 3-(3-Hydroxyphenyl)Propionate Glucuronide; Phenacetin Glucuronide; hydrogenphosphate; Pimelate; (R)-Pantothenate; Propionate; Diphosphate; Phenylpropanoate; L-proline; Probenecid; Probenecid Acyl Beta-D-Glucuronide; Prontosil; Prontosil Glucuronide; Propranolol; Propranolol Glucuronide; Paroxetine Mi; Paroxetine Mii; Paroxetine Mii Glucuronide; Paroxetine Mi Glucuronide; Putrescine; pitavastatin; pitavastatin-glucuronide; pravastatin; pravastatin glucuronide; Pyridoxamine; Pyridoxal; Pyridoxine; Ubiquinone-8; R406; Lactam N-Glucuronide Of R406; R529; Glucuronide R529; R788 (Fostamatinib).

Boundary reactions, extracellular space, both ways: Regorafenib; regorafenib-N-ß-glucuronide; Repaglinide; Repaglinide Acyl-Beta-D-Glucuronide; D-ribose; Riboflavin; L-Rhamnose; SKF 104557 (N-Despropyl Ropinirole); SKF 104557 Carbamyl Glucuronide; SKF 96990; SKF 96990 Glucuronide; Hydroxy Ropinirole; SKF 89124 Glucuronide; rosuvastatin; rosuvastatin-glucuronide; Salicin; Sb-611855 (Intermediate Of M3); Sb_Y (Intermediate Of M4); D-glucitol; SCH 488128; SCH 57871; SCH 57871 Glucuronide; selenate; selenite; D-serine; L-serine; Nw 1689 (N-Dealkylated Safinamide); Nw 1689 Acyl Glucuronide; Sulfathiazole; Sulfathiazole Glucuronide; simvastatin-acyl-glucuronide; 2-Sulfamoylacetylphenol; 2-Sulfamoylacetylphenol Glucuronide; simvastatin dihydroxy acid form; SN-38; SN38 glucuronide; sulfate; Spermidine; Sulfinpyrazone; Sulfinpyrazone Glucuronide; Sulfinpyrazone Sulfone; Sulfinpyrazone Sulfone Glucuronide; Sitagliptin; Sitagliptin M3 (Ether Glucuronide Conjugate Of A Hydroxylated Derivative); Sitagliptin M4 (N-Carbomyl Glucuronide Conjugate); Succinate; Sucrose; sulfoacetate; D-Tagaturonate; N-(2-Methyl-3-Chlorophenyl)-Anthranilic Acid; Taurine; Troglitazone; Troglitazone Glucuronide; 5,6,7,8-Tetrahydrofolate; Thiamin; L-threonine; thiomethyl-sulphoxide-conjugate-acetaminophen; Thymidine; Tolfenamic Acid; Tolfenamic Acid 1A; Tolfenamic Acid 1B; Tolfenamic Acid 1X; Tolfenamic Acid 2; Tolfenamic Acid 2A; Tolfenamic Acid 3; Tolfenamic Acid 4; N-(2-Hydroxymethyl-3-Chlorophenyl)-Anthranilic Acid; N-(2-Hydroxymethyl-3-Chloro-4-Hydroxyphenyl)-Anthranilic Acid; N-(2-Formyl-3-Chlorophenyl) Anthranilic Acid; N-(2-Methyl-3- Chloro-4-Hydroxyphenyl)-Anthranilic Acid; Tolfenamic Acid M4A; N-(2-Methyl-3-Chloro-5-Hydroxyphenyl)-Anthranilic Acid; Tolfenamic Acid M5A; Tolfenamic Acid M5B; N-(2-Carboxy-3-Chlorophenyl)-Anthranilic Acid; N-(2-Methyl-3-Chloro-4-Metoxyphenyl)-Anthranilic Acid; Telmisartan; Telmisartan Glucuronide; trimethylamine; thiomethyl-conjugate-acetaminophen; Trimethylamine N-oxide; Tolcapone; Tolcapone N-Acetyl Amino Metabolite; Tolcapone N-Acetyl Amino Glucuronide; Tolcapone Amine Derivative; Tolcapone Amine Glucuronide; Tolcapone 3-Beta-D-Glucuronide; Tempol 1-O-Glucuronide And 4-O-Glucoside; Tempol 4-O-Glucoside; Tempol 4-O-Glucuronide; Tempol Hydroxylamine; Trehalose; L-tryptophan; thiomethyl-sulphoxide-acetaminophen-glucuronide; thiosulfate(2-); tetradecanoate (n-C14:0); L-tyrosine; uracil; Uridine; L-valine; Xanthine; xanthosine; aldehydo-D-xylose; Zinc.

Genes: ECP03048164_RS02755, ECP03048164_RS21905, ECP03048164_RS23175, ECP03048164_RS18235, ECP03048164_RS13790, ECP03048164_RS18475, ECP03048164_RS04360, ECP03048164_RS07930, ECP03048164_RS22525, ECP03048164_RS21895, ECP03048164_RS00245, ECP03048164_RS00240, ECP03048164_RS01130, ECP03048164_RS03675, ECP03048164_RS07070, ECP03048164_RS24065, ECP03048164_RS05135, ECP03048164_RS15000, ECP03048164_RS18285, ECP03048164_RS21910, ECP03048164_RS09230, ECP03048164_RS23495, ECP03048164_RS23485, ECP03048164_RS06495, ECP03048164_RS15985, ECP03048164_RS23430, ECP03048164_RS23515, ECP03048164_RS03425, ECP03048164_RS23525, ECP03048164_RS14550, ECP03048164_RS11530, ECP03048164_RS23425, ECP03048164_RS23435, ECP03048164_RS21555, ECP03048164_RS23550, ECP03048164_RS21915, ECP03048164_RS23460, ECP03048164_RS19285, ECP03048164_RS23535, ECP03048164_RS23655, ECP03048164_RS11940, ECP03048164_RS19625, ECP03048164_RS23505, ECP03048164_RS18990, ECP03048164_RS16000, ECP03048164_RS18470, ECP03048164_RS26650, ECP03048164_RS23420, ECP03048164_RS23510, ECP03048164_RS21125, ECP03048164_RS23660, ECP03048164_RS24840, ECP03048164_RS21130, ECP03048164_RS25140, ECP03048164_RS23440, ECP03048164_RS19095, ECP03048164_RS23480, ECP03048164_RS26635, ECP03048164_RS05145, ECP03048164_RS23445, ECP03048164_RS02680, ECP03048164_RS23415, ECP03048164_RS15510, ECP03048164_RS13195, ECP03048164_RS11925, ECP03048164_RS06685, ECP03048164_RS23475, ECP03048164_RS23665, ECP03048164_RS19630, ECP03048164_RS23490, ECP03048164_RS24825, ECP03048164_RS11930, ECP03048164_RS23530, ECP03048164_RS02775, ECP03048164_RS24835, ECP03048164_RS28375, ECP03048164_RS23585, ECP03048164_RS28545, ECP03048164_RS23455, ECP03048164_RS19290, ECP03048164_RS23500, ECP03048164_RS23470, ECP03048164_RS21550, ECP03048164_RS23540, ECP03048164_RS16285, ECP03048164_RS11945, ECP03048164_RS11955, ECP03048164_RS04645, ECP03048164_RS07880, ECP03048164_RS10655, ECP03048164_RS23180, ECP03048164_RS03430, ECP03048164_RS24445, ECP03048164_RS17480, ECP03048164_RS23450, ECP03048164_RS10605, ECP03048164_RS23465, ECP03048164_RS19845, ECP03048164_RS19090, ECP03048164_RS23670, ECP03048164_RS18425, ECP03048164_RS23545, ECP03048164_RS23675, ECP03048164_RS18480, ECP03048164_RS15790, ECP03048164_RS19010, ECP03048164_RS15990, ECP03048164_RS21920, ECP03048164_RS14235